# Microbial metabolism in diverse environments - Thalassoglobus polymorphus (part 2 of 2)
KEGG pathway tpol01120
Organism: Thalassoglobus polymorphus (Prokaryotes > Bacteria > Planctomycetota > Thalassoglobus)
Derived from the reference map by orthology, which does not show that the pathway is active here.

[Further reactions]
  Pyruvate <=> Acetyl-CoA. Pyruvate + CoA + NAD+ <=> Acetyl-CoA + CO2 + NADH + H+ (R00209, EC 1.2.1.104). Catalysed by pyruvate dehydrogenase E1 component: aceE (Mal48_00570); dihydrolipoyl dehydrogenase: lpdA (Mal48_12540), lpd (Mal48_37620); pyruvate dehydrogenase E2 component (dihydrolipoyllysine-residue acetyltransferase): aceF (Mal48_18480).
  Pyruvate + Succinate semialdehyde <=> 2,4-Dihydroxyhept-2-enedioate. Succinate semialdehyde + Pyruvate <=> 2,4-Dihydroxyhept-2-enedioate (R01647, EC 4.1.2.52). Catalysed by 4-hydroxy-2-oxoheptanedioate aldolase: bphF (Mal48_34050), garL_4 (Mal48_44290).
  Succinate semialdehyde <=> Succinate. Succinate semialdehyde + NAD+ + H2O <=> Succinate + NADH + H+ (R00713, EC 1.2.1.16). Catalysed by succinate-semialdehyde dehydrogenase / glutarate-semialdehyde dehydrogenase: sad.
  Succinate semialdehyde <=> Succinate. Succinate semialdehyde + NADP+ + H2O <=> Succinate + NADPH + H+ (R00714, EC 1.2.1.16, 1.2.1.79). Catalysed by succinate-semialdehyde dehydrogenase / glutarate-semialdehyde dehydrogenase: sad.
  L-Glutamate <=> L-Glutamine. 2 L-Glutamate + 2 Oxidized ferredoxin <=> L-Glutamine + 2-Oxoglutarate + 2 Reduced ferredoxin + 2 H+ (R00021, EC 1.4.7.1). Catalysed by glutamate synthase (ferredoxin): gltB_1 (Mal48_31410).
  L-Glutamate <=> L-Glutamine. 2 L-Glutamate + NADP+ <=> L-Glutamine + 2-Oxoglutarate + NADPH + H+ (R00114, EC 1.4.1.13). Catalysed by glutamate synthase (NADPH) small chain: gltB_2.
  L-Glutamate <=> 2-Oxoglutarate. L-Glutamate + NAD+ + H2O <=> 2-Oxoglutarate + Ammonia + NADH + H+ (R00243, EC 1.4.1.3). Catalysed by glutamate dehydrogenase (NAD(P)+): gdhA_2.
  2-Oxoglutarate <=> Succinyl-CoA. 2-Oxoglutarate + CoA + NAD+ <=> Succinyl-CoA + CO2 + NADH + H+ (R08549, EC 1.2.1.105). Catalysed by 2-oxoglutarate dehydrogenase E1 component: sucA (Mal48_06600); dihydrolipoyl dehydrogenase: lpdA, lpd; 2-oxoglutarate dehydrogenase E2 component (dihydrolipoamide succinyltransferase): sucB (Mal48_24080).
  L-Glutamate <=> 4-Aminobutanoate. L-Glutamate <=> 4-Aminobutanoate + CO2 (R00261, EC 4.1.1.15). Catalysed by glutamate decarboxylase: gadB (Mal48_04620).
  4-Aminobutanoate <=> Succinate semialdehyde. 4-Aminobutanoate + 2-Oxoglutarate <=> Succinate semialdehyde + L-Glutamate (R01648, EC 2.6.1.19). Catalysed by 4-aminobutyrate aminotransferase / (S)-3-amino-2-methylpropionate transaminase / 5-aminovalerate transaminase: argD_3.
  L-Glutamate <=> L-Glutamyl-tRNA(Glu). tRNA(Glu) + L-Glutamate + ATP <=> L-Glutamyl-tRNA(Glu) + Diphosphate + AMP (R05578, EC 6.1.1.17). Catalysed by glutamyl-tRNA synthetase: gltX (Mal48_03360).
  L-Glutamyl-tRNA(Glu) <=> (S)-4-Amino-5-oxopentanoate. L-Glutamyl-tRNA(Glu) + NADPH + H+ <=> (S)-4-Amino-5-oxopentanoate + tRNA(Glu) + NADP+ (R04109, EC 1.2.1.70). Catalysed by glutamyl-tRNA reductase: hemA (Mal48_02620).
  (S)-4-Amino-5-oxopentanoate <=> 5-Aminolevulinate. 5-Aminolevulinate <=> (S)-4-Amino-5-oxopentanoate (R02272, EC 5.4.3.8). Catalysed by glutamate-1-semialdehyde 2,1-aminomutase: hemL (Mal48_20390), kat (Mal48_27600).
  5-Aminolevulinate <=> Porphobilinogen. 2 5-Aminolevulinate <=> Porphobilinogen + 2 H2O (R00036, EC 4.2.1.24). Catalysed by porphobilinogen synthase: hemB (Mal48_35280).
  Porphobilinogen <=> Hydroxymethylbilane. 4 Porphobilinogen + H2O <=> Hydroxymethylbilane + 4 Ammonia (R00084, EC 2.5.1.61). Catalysed by hydroxymethylbilane synthase: hemC (Mal48_43320).
  Hydroxymethylbilane <=> Uroporphyrinogen III. Hydroxymethylbilane <=> Uroporphyrinogen III + H2O (R03165, EC 4.2.1.75). Catalysed by uroporphyrinogen-III synthase: Mal48_48820; uroporphyrinogen III methyltransferase / synthase: cysG (Mal48_26380).
  Uroporphyrinogen III <=> Precorrin 2. 2 S-Adenosyl-L-methionine + Uroporphyrinogen III <=> 2 S-Adenosyl-L-homocysteine + Precorrin 2 (R03194, EC 2.1.1.107). Catalysed by uroporphyrinogen III methyltransferase / synthase: cysG.
  Isocitrate <=> 2-Oxoglutarate. Isocitrate + NAD+ <=> 2-Oxoglutarate + CO2 + NADH + H+ (R00709, EC 1.1.1.41). Catalysed by isocitrate dehydrogenase (NAD+): icd (Mal48_24210).
  3-Phospho-D-glycerate <=> 3-Phosphonooxypyruvate. 3-Phospho-D-glycerate + NAD+ <=> 3-Phosphonooxypyruvate + NADH + H+ (R01513, EC 1.1.1.95). Catalysed by D-3-phosphoglycerate dehydrogenase / 2-oxoglutarate reductase: hprA_2 (Mal48_42300), serA_2 (Mal48_46940).
  D-Fructose 6-phosphate <=> D-Erythrose 4-phosphate. D-Fructose 6-phosphate + Orthophosphate <=> Acetyl phosphate + D-Erythrose 4-phosphate + H2O (R00761, EC 4.1.2.22). Catalysed by xylulose-5-phosphate/fructose-6-phosphate phosphoketolase: xpkA (Mal48_12320).
  D-Fructose 6-phosphate <=> D-Fructose 1,6-bisphosphate. Diphosphate + D-Fructose 6-phosphate <=> Orthophosphate + D-Fructose 1,6-bisphosphate (R00764, EC 2.7.1.90). Catalysed by ATP-dependent phosphofructokinase / diphosphate-dependent phosphofructokinase: pfkA1, pfkA, pfp.
  D-Ribose 5-phosphate <=> 5-Phospho-alpha-D-ribose 1-diphosphate. ATP + D-Ribose 5-phosphate <=> AMP + 5-Phospho-alpha-D-ribose 1-diphosphate (R01049, EC 2.7.6.1). Catalysed by ribose-phosphate pyrophosphokinase: prs (Mal48_34630).
  D-Lysine <=> 6-Amino-2-oxohexanoate. D-Lysine + 2-Oxo acid <=> 6-Amino-2-oxohexanoate + D-Amino acid (R02851, EC 2.6.1.21). Catalysed by D-alanine transaminase: dat (Mal48_45120).
  L-Serine <=> O-Acetyl-L-serine. L-Serine + Acetyl-CoA <=> O-Acetyl-L-serine + CoA (R00586, EC 2.3.1.30). Catalysed by serine O-acetyltransferase: cysE (Mal48_45380).
  Hydrogen sulfide + O-Acetyl-L-serine <=> Acetate + L-Cysteine. O-Acetyl-L-serine + Hydrogen sulfide <=> L-Cysteine + Acetate (R00897, EC 2.5.1.47). Catalysed by cysteine synthase: cysK (Mal48_17320).
  L-Serine <=> 5,10-Methylenetetrahydromethanopterin. L-Serine + 5,6,7,8-Tetrahydromethanopterin <=> 5,10-Methylenetetrahydromethanopterin + Glycine + H2O (R09099, EC 2.1.2.1). Catalysed by glycine hydroxymethyltransferase: glyA.
  5,10-Methylenetetrahydromethanopterin <=> 5,10-Methenyltetrahydromethanopterin. 5,10-Methylenetetrahydromethanopterin + NADP+ <=> 5,10-Methenyltetrahydromethanopterin + NADPH (R08059, EC 1.5.1.-). Catalysed by methylenetetrahydrofolate/methylenetetrahydromethanopterin dehydrogenase (NADP+): mtdA.
  2-Phospho-D-glycerate <=> 3-Phospho-D-glycerate (R01518, EC 5.4.2.12). Catalysed by 2,3-bisphosphoglycerate-independent phosphoglycerate mutase: Mal48_29470, Mal48_46050.
  alpha-D-Glucose 6-phosphate <=> beta-D-Fructose 6-phosphate (R02740, EC 5.3.1.9). Catalysed by glucose-6-phosphate isomerase: pgi.
  4-Hydroxybenzoate <=> Phenol. 4-Hydroxybenzoate <=> Phenol + CO2 (R01238, EC 4.1.1.61). Catalysed by flavin prenyltransferase: Mal48_41730.
  3,4-Dihydroxybenzoate <=> 3-Carboxy-cis,cis-muconate. 3,4-Dihydroxybenzoate + Oxygen <=> 3-Carboxy-cis,cis-muconate (R01631, EC 1.13.11.3). Catalysed by protocatechuate 3,4-dioxygenase, beta subunit: pcaH (Mal48_18970).
  Formate <=> CO2. Formate + NAD+ <=> H+ + CO2 + NADH (R00519, EC 1.17.1.9). Catalysed by formate dehydrogenase major subunit: Mal48_10290.
  Formylmethanofuran <=> Formate. Formylmethanofuran + H2O <=> Formate + Methanofuran (R08060, EC 1.2.7.12). Catalysed by formylmethanofuran dehydrogenase subunit A: fhcA; formylmethanofuran dehydrogenase subunit B: Mal48_28430; formylmethanofuran dehydrogenase subunit C: fhcC.
  Formaldehyde <=> 5,10-Methylenetetrahydromethanopterin. 5,6,7,8-Tetrahydromethanopterin + Formaldehyde <=> 5,10-Methylenetetrahydromethanopterin + H2O (R08058, EC 4.2.1.147). Catalysed by 5,6,7,8-tetrahydromethanopterin hydro-lyase: fae_1 (Mal48_11520), fae_2 (Mal48_43440).
  Methylamine <=> N-Methyl-L-glutamate. Methylamine + L-Glutamate <=> Ammonia + N-Methyl-L-glutamate (R01586, EC 2.1.1.21). Catalysed by methylamine---glutamate N-methyltransferase subunit C: gltA_1 (Mal48_09240).
  2-Dehydro-3-deoxy-D-gluconate <=> (4S)-4,6-Dihydroxy-2,5-dioxohexanoate. 2-Dehydro-3-deoxy-D-gluconate + NAD+ <=> (4S)-4,6-Dihydroxy-2,5-dioxohexanoate + NADH + H+ (R01542, EC 1.1.1.127). Catalysed by 2-dehydro-3-deoxy-D-gluconate 5-dehydrogenase: ycdF_1 (Mal48_15700).
  L-Aspartate 4-semialdehyde <=> (2S,4S)-4-Hydroxy-2,3,4,5-tetrahydrodipicolinate. L-Aspartate 4-semialdehyde + Pyruvate <=> (2S,4S)-4-Hydroxy-2,3,4,5-tetrahydrodipicolinate + H2O (R10147, EC 4.3.3.7). Catalysed by 4-hydroxy-tetrahydrodipicolinate synthase: dapA_1 (Mal48_13310), dapA_3 (Mal48_28000), yagE_2 (Mal48_34850), dapA_4 (Mal48_37490).
  L-2,4-Diaminobutanoate <=> 1,3-Diaminopropane. L-2,4-Diaminobutanoate <=> 1,3-Diaminopropane + CO2 (R07650, EC 4.1.1.86). Catalysed by L-2,4-diaminobutyrate decarboxylase: ddc_1 (Mal48_19290).
  (2S,3S)-2-Acetamido-3-hydroxy-4-aminobutyrate <=> 4-Amino-L-allothreonine. (2S,3S)-2-Acetamido-3-hydroxy-4-aminobutyrate + H2O <=> 4-Amino-L-allothreonine + Acetate (R13639, EC 3.5.1.125). Catalysed by N2-acetyl-L-2,4-diaminobutanoate deacetylase: Mal48_29410.
  D-Tagaturonate <=> D-Fructuronate (R11624, EC 5.1.2.7). Catalysed by tagaturonate epimerase: Mal48_19660.
  Ammonia <=> L-Glutamine. ATP + L-Glutamate + Ammonia <=> ADP + Orthophosphate + L-Glutamine (R00253, EC 6.3.1.2). Catalysed by glutamine synthetase: glnA (Mal48_33170), glnII (Mal48_40160).
  3'-Phosphoadenylyl sulfate <=> Adenylyl sulfate. 3'-Phosphoadenylyl sulfate + H2O <=> Adenylyl sulfate + Orthophosphate (R00508, EC 3.1.3.7). Catalysed by 3'(2'), 5'-bisphosphate nucleotidase: cysQ (Mal48_46260); bifunctional oligoribonuclease and PAP phosphatase NrnA: Mal48_24980.
  Thiosulfate <=> Sulfite. Thiosulfate + Cyanide ion <=> Sulfite + Thiocyanate (R01931, EC 2.8.1.1). Catalysed by thiosulfate sulfurtransferase: pspE (Mal48_14690).
  D-Glucose 1-phosphate <=> UDP-glucose. UTP + D-Glucose 1-phosphate <=> Diphosphate + UDP-glucose (R00289, EC 2.7.7.9). Catalysed by UTP--glucose-1-phosphate uridylyltransferase: gtaB (Mal48_40700).
  D-Fructose 1-phosphate <=> Glycerone phosphate. D-Fructose 1-phosphate <=> Glycerone phosphate + D-Glyceraldehyde (R02568, EC 4.1.2.13). Catalysed by fructose-bisphosphate aldolase, class II: fba.
  D-Glucose 1-phosphate <=> alpha-D-Glucose. D-Glucose 1-phosphate + H2O <=> alpha-D-Glucose + Orthophosphate (R00947, EC 3.1.3.10). Catalysed by glucose-1-phosphatase: yihX (Mal48_19070).
  alpha-D-Glucose <=> beta-D-Glucose (R01602, EC 5.1.3.3). Catalysed by aldose 1-epimerase: mro_1 (Mal48_10080), mro_2 (Mal48_23520).
  beta-D-Glucose <=> D-Glucono-1,5-lactone. beta-D-Glucose + NAD+ <=> D-Glucono-1,5-lactone + NADH + H+ (R01520, EC 1.1.1.47). Catalysed by glucose 1-dehydrogenase: gdhI (Mal48_33100).
  D-Glucono-1,5-lactone <=> D-Gluconic acid. D-Glucono-1,5-lactone + H2O <=> D-Gluconic acid (R01519, EC 3.1.1.17). Catalysed by gluconolactonase: gnl_1 (Mal48_29240), gnl_5 (Mal48_46160), gnl_6 (Mal48_48670).
  beta-D-Glucose <=> D-Glucono-1,5-lactone. beta-D-Glucose + NADP+ <=> D-Glucono-1,5-lactone + NADPH + H+ (R01521, EC 1.1.1.47). Catalysed by glucose 1-dehydrogenase: gdhI.
  beta-D-Glucose <=> beta-D-Glucose 6-phosphate. ATP + beta-D-Glucose <=> ADP + beta-D-Glucose 6-phosphate (R01600, EC 2.7.1.2). Catalysed by glucokinase: glkA (Mal48_27900), glcK_1 (Mal48_29810), glcK_2 (Mal48_31450).
  alpha-D-Glucose <=> alpha-D-Glucose 6-phosphate. ATP + alpha-D-Glucose <=> ADP + alpha-D-Glucose 6-phosphate (R01786, EC 2.7.1.2). Catalysed by glucokinase: glkA, glcK_1, glcK_2.
  D-Glucuronate <=> D-Fructuronate (R01482, EC 5.3.1.12). Catalysed by glucuronate isomerase: uxaC.
  Pyridoxamine <=> Pyridoxal. Pyridoxamine + H2O + Oxygen <=> Pyridoxal + Ammonia + Hydrogen peroxide (R01710, EC 1.4.3.5). Catalysed by pyridoxamine 5'-phosphate oxidase: Mal48_19940.
  Pyridoxine <=> Pyridoxal. Pyridoxine + Oxygen <=> Pyridoxal + Hydrogen peroxide (R01711, EC 1.4.3.5). Catalysed by pyridoxamine 5'-phosphate oxidase: Mal48_19940.
  O-Phospho-L-homoserine <=> L-Threonine. O-Phospho-L-homoserine + H2O <=> L-Threonine + Orthophosphate (R01466, EC 4.2.3.1). Catalysed by threonine synthase: thrC_1 (Mal48_04220), thrC_2 (Mal48_19860), thrC_3 (Mal48_31260).
  L-Threonine <=> Glycine. L-Threonine <=> Glycine + Acetaldehyde (R00751, EC 4.1.2.48). Catalysed by threonine aldolase: ltaA (Mal48_46430).
  L-Homoserine <=> L-Aspartate 4-semialdehyde. L-Homoserine + NAD+ <=> L-Aspartate 4-semialdehyde + NADH + H+ (R01773, EC 1.1.1.3). Catalysed by homoserine dehydrogenase: hom (Mal48_21260).
  L-Homoserine <=> L-Aspartate 4-semialdehyde. L-Homoserine + NADP+ <=> L-Aspartate 4-semialdehyde + NADPH + H+ (R01775, EC 1.1.1.3). Catalysed by homoserine dehydrogenase: hom.
  L-Homoserine <=> O-Succinyl-L-homoserine. Succinyl-CoA + L-Homoserine <=> CoA + O-Succinyl-L-homoserine (R01777, EC 2.3.1.46). Catalysed by homoserine O-acetyltransferase/O-succinyltransferase: metX (Mal48_41440).
  L-Rhamnulose <=> L-Rhamnulose 1-phosphate. ATP + L-Rhamnulose <=> ADP + L-Rhamnulose 1-phosphate (R03014, EC 2.7.1.5). Catalysed by rhamnulokinase: rhaB (Mal48_02560).
  (S)-Lactate <=> Pyruvate. (S)-Lactate + NAD+ <=> Pyruvate + NADH + H+ (R00703, EC 1.1.1.27). Catalysed by L-lactate dehydrogenase: ldh_1 (Mal48_08700).
  L-Rhamnonate <=> 2-Dehydro-3-deoxy-L-rhamnonate. L-Rhamnonate <=> 2-Dehydro-3-deoxy-L-rhamnonate + H2O (R03774, EC 4.2.1.90). Catalysed by L-rhamnonate dehydratase: rhmD_2 (Mal48_35750).
  epsilon-Caprolactone <=> 6-Hydroxyhexanoic acid. epsilon-Caprolactone + H2O <=> 6-Hydroxyhexanoic acid (R03751, EC 3.1.1.17). Catalysed by gluconolactonase: gnl_1, gnl_5, gnl_6.
  LL-2,6-Diaminoheptanedioate <=> meso-2,6-Diaminoheptanedioate (R02735, EC 5.1.1.7). Catalysed by diaminopimelate epimerase: dapF (Mal48_05870).
  meso-2,6-Diaminoheptanedioate <=> L-Lysine. meso-2,6-Diaminoheptanedioate <=> L-Lysine + CO2 (R00451, EC 4.1.1.20). Catalysed by diaminopimelate decarboxylase: lysA (Mal48_35190).
  L-Fuculose 1-phosphate <=> (S)-Lactaldehyde + Glycerone phosphate. L-Fuculose 1-phosphate <=> Glycerone phosphate + (S)-Lactaldehyde (R02262, EC 4.1.2.17). Catalysed by L-fuculose-phosphate aldolase: mtnB (Mal48_02220).
  D-Allose 6-phosphate <=> D-Allulose 6-phosphate (R09030, EC 5.3.1.6). Catalysed by ribose 5-phosphate isomerase B: ywlF.
  O-Phospho-L-serine <=> 3-Phosphonooxypyruvate. O-Phospho-L-serine + 2-Oxoglutarate <=> 3-Phosphonooxypyruvate + L-Glutamate (R04173, EC 2.6.1.52). Catalysed by phosphoserine aminotransferase: serC (Mal48_20070).
  2,3,4,5-Tetrahydrodipicolinate <=> (2S,4S)-4-Hydroxy-2,3,4,5-tetrahydrodipicolinate. 2,3,4,5-Tetrahydrodipicolinate + NAD+ + H2O <=> (2S,4S)-4-Hydroxy-2,3,4,5-tetrahydrodipicolinate + NADH + H+ (R04198, EC 1.17.1.8). Catalysed by 4-hydroxy-tetrahydrodipicolinate reductase: dapB (Mal48_46220).
  2,3,4,5-Tetrahydrodipicolinate <=> (2S,4S)-4-Hydroxy-2,3,4,5-tetrahydrodipicolinate. 2,3,4,5-Tetrahydrodipicolinate + NADP+ + H2O <=> (2S,4S)-4-Hydroxy-2,3,4,5-tetrahydrodipicolinate + NADPH + H+ (R04199, EC 1.17.1.8). Catalysed by 4-hydroxy-tetrahydrodipicolinate reductase: dapB.
  Protoanemonin <=> cis-Acetylacrylate. Protoanemonin + H2O <=> cis-Acetylacrylate (R05510, EC 3.1.1.45). Catalysed by carboxymethylenebutenolidase: clcD (Mal48_24650).
  N-Succinyl-LL-2,6-diaminoheptanedioate <=> N-Succinyl-2-L-amino-6-oxoheptanedioate. N-Succinyl-LL-2,6-diaminoheptanedioate + 2-Oxoglutarate <=> N-Succinyl-2-L-amino-6-oxoheptanedioate + L-Glutamate (R04475, EC 2.6.1.17). Catalysed by acetylornithine/N-succinyldiaminopimelate aminotransferase: argD_1 (Mal48_17540).
  cis-4-Carboxymethylenebut-2-en-4-olide <=> 2-Maleylacetate. cis-4-Carboxymethylenebut-2-en-4-olide + H2O <=> 2-Maleylacetate (R03893, EC 3.1.1.45). Catalysed by carboxymethylenebutenolidase: clcD.
  Chloroacetaldehyde <=> Chloroacetic acid. Chloroacetaldehyde + NAD+ + H2O <=> Chloroacetic acid + NADH + H+ (R05286, EC 1.2.1.3). Catalysed by aldehyde dehydrogenase (NAD+): betB.
  trans-3-Chloroallyl aldehyde <=> trans-3-Chloroacrylic acid. trans-3-Chloroallyl aldehyde + H2O <=> trans-3-Chloroacrylic acid + 2 H+ (R05237, EC 1.2.1.3). Catalysed by aldehyde dehydrogenase (NAD+): betB.
  cis-3-Chloroallyl aldehyde <=> cis-3-Chloroacrylic acid. cis-3-Chloroallyl aldehyde + H2O <=> cis-3-Chloroacrylic acid + 2 H+ (R05238, EC 1.2.1.3). Catalysed by aldehyde dehydrogenase (NAD+): betB.
  Phenylpropanoate <=> cis-3-(Carboxy-ethyl)-3,5-cyclo-hexadiene-1,2-diol. Phenylpropanoate + Oxygen + NADH + H+ <=> cis-3-(Carboxy-ethyl)-3,5-cyclo-hexadiene-1,2-diol + NAD+ (R06782, EC 1.14.12.19). Catalysed by 3-phenylpropionate/trans-cinnamate dioxygenase ferredoxin component: carAc.
  Lactoyl-CoA <=> (S)-Lactate. Lactoyl-CoA + Acetate <=> (S)-Lactate + Acetyl-CoA (R05508, EC 2.8.3.1). Catalysed by propionate CoA-transferase: ydiF (Mal48_44620).
  cis-2-Chloro-4-carboxymethylenebut-2-en-1,4-olide <=> 2-Chloromaleylacetate. cis-2-Chloro-4-carboxymethylenebut-2-en-1,4-olide + H2O <=> 2-Chloromaleylacetate (R05511, EC 3.1.1.45). Catalysed by carboxymethylenebutenolidase: clcD.
  trans-4-Carboxymethylenebut-2-en-4-olide <=> 2-Maleylacetate. trans-4-Carboxymethylenebut-2-en-4-olide + H2O <=> 2-Maleylacetate (R06838, EC 3.1.1.45). Catalysed by carboxymethylenebutenolidase: clcD.
  D-Mannonate <=> 2-Dehydro-3-deoxy-D-gluconate. D-Mannonate <=> 2-Dehydro-3-deoxy-D-gluconate + H2O (R05606, EC 4.2.1.8). Catalysed by mannonate dehydratase: uxuA (Mal48_41390).
  2,5-Dichloro-carboxymethylenebut-2-en-4-olide <=> 2,5-Dichloro-4-oxohex-2-enedioate. 2,5-Dichloro-carboxymethylenebut-2-en-4-olide + H2O <=> 2,5-Dichloro-4-oxohex-2-enedioate (R06835, EC 3.1.1.45). Catalysed by carboxymethylenebutenolidase: clcD.
  5-Fluoromuconolactone <=> 2-Maleylacetate. 5-Fluoromuconolactone + H2O <=> 2-Maleylacetate + Hydrofluoric acid (R08120, EC 3.1.1.45). Catalysed by carboxymethylenebutenolidase: clcD.
  4-Fluoromuconolactone <=> 2-Maleylacetate. 4-Fluoromuconolactone + H2O <=> 2-Maleylacetate + Hydrofluoric acid (R08121, EC 3.1.1.45). Catalysed by carboxymethylenebutenolidase: clcD.
  L-Fucono-1,5-lactone <=> L-Fuconate. L-Fucono-1,5-lactone + H2O <=> L-Fuconate (R10689, EC 3.1.1.120). Catalysed by L-fucono-1,5-lactonase: Mal48_38330.
  L-Fuconate <=> 2-Dehydro-3-deoxy-L-fuconate. L-Fuconate <=> 2-Dehydro-3-deoxy-L-fuconate + H2O (R03688, EC 4.2.1.68). Catalysed by L-fuconate dehydratase: Mal48_26630.
  2,3,5-Trichlorodienelactone <=> 2,3,5-Trichloromaleylacetate. 2,3,5-Trichlorodienelactone + H2O <=> 2,3,5-Trichloromaleylacetate (R09136, EC 3.1.1.45). Catalysed by carboxymethylenebutenolidase: clcD.
  3-Chloro-2-methyldienelactone <=> 3-Chloro-2-methylmaleylacetate. 3-Chloro-2-methyldienelactone + H2O <=> 3-Chloro-2-methylmaleylacetate (R09220, EC 3.1.1.45). Catalysed by carboxymethylenebutenolidase: clcD.
  2-Chloro-5-methyl-cis-dienelactone <=> 2-Chloro-5-methylmaleylacetate. 2-Chloro-5-methyl-cis-dienelactone + H2O <=> 2-Chloro-5-methylmaleylacetate (R09222, EC 3.1.1.45). Catalysed by carboxymethylenebutenolidase: clcD.
  1-Keto-D-chiro-inositol <=> 2,4,6/3,5-Pentahydroxycyclohexanone (R09952, EC 5.3.99.11). Catalysed by 2-keto-myo-inositol isomerase: iolI_2 (Mal48_23340).
  beta-L-Fucopyranose <=> L-Fucono-1,5-lactone. beta-L-Fucopyranose + NADP+ <=> L-Fucono-1,5-lactone + NADPH + H+ (R13105, EC 1.1.1.435). Catalysed by L-fucose dehydrogenase: ydaD (Mal48_34420).
  2-Aminoethylphosphonate <=> Phosphonoacetaldehyde. 2-Aminoethylphosphonate + Oxygen + H2O <=> Phosphonoacetaldehyde + Ammonia + Hydrogen peroxide (R13389, EC 1.5.3.27). Catalysed by 2-(methylaminoethyl)phosphonate oxidase: Mal48_16960.

[Other genes on the map]
  fucU (Mal48_02510): L-fucose mutarotase [K02431; EC 5.1.3.29]
  adhT (Mal48_22960): Alcohol dehydrogenase [K22969; EC 1.1.1.47]
  Mal48_27350: Cupin domain protein [K26933; EC 4.2.99.25]

[Modules complete in this genome]
  Pentose phosphate pathway, oxidative phase, glucose-6P => ribulose-5P (M00006)
  Assimilatory sulfate reduction, sulfate => H2S (M00176)
  Phosphate acetyltransferase-acetate kinase pathway, acetyl-CoA => acetate (M00579)
